AGORA2 Salmonella enterica subsp enterica serovar Hartford str 2012K 0272: Cell wall biosynthesis
Organism: Salmonella enterica subsp enterica serovar Hartford str 2012K 0272
38 reactions and 40 genes.

1. R07384
   CMP + 2 H+ + Plasmenylethanolamine ⇌ 1-Alkenyl-2-acylglycerol + CDP-ethanolamine(1-)  (cytosol)
   Genes: WP_000964138.1 or L092_RS0120415

2. Ethanolamine ammonia-lyase, EC 4.3.1.7
   Ethanolamine → Acetaldehyde + Ammonium  (cytosol)
   Genes: (WP_000769990.1 or L092_RS0116745) or (L092_RS0116750 or WP_000372354.1) or (WP_000423763.1 or L092_RS0109720)

3. Ethanolamine phosphorylase, EC 4.99.1.-
   Ethanolamine + phosphate → (2-Aminoethyl)phosphonate + Hydrogen peroxide  (cytosol)
   Genes: L092_RS0108140 or L092_RS0114565

4. glucosamine-1-phosphate N-acetyltransferase, EC 2.3.1.157
   Acetyl-CoA + D-Glucosamine 1-phosphate → N-Acetyl-D-glucosamine 1-phosphate + CoA + H+  (cytosol)
   Genes: 1328329.3.1999_5_4.peg

5. glutamine synthetase (uaaAgld), EC 6.3.1.2
   ATP + Ammonium + Undecaprenyl-diphospho-N-acetylmuramoyl-(N-acetylglucosamine)-L-alanyl-D-glutamyl-L-lysyl-D-alanyl-D-alanine → ADP + H+ + phosphate + Undecaprenyl-diphospho-N-acetylmuramoyl-(N-acetylglucosamine)-L-alanyl-D-glutaminyl-L-lysyl-D-alanyl-D-alanine  (cytosol)
   Genes: L092_RS0100075

6. Hexadecanoyl(palmitoyl)-glycerol-3-phosphate O-acyltransferase
   Glycerol 3-phosphate + fa6coa,Iso-C16:0 CoA Isohexadecanoyl-CoA ⇌ 1-hexadecanoyl-sn-glycerol 3-phosphate + CoA  (cytosol)
   Genes: (WP_001272784.1 or L092_RS0112845) or (L092_RS0119100 and L092_RS0109520)

7. phosphoglucosamine mutase, EC 5.4.2.10
   D-Glucosamine 1-phosphate ⇌ D-Glucosamine 6-phosphate  (cytosol)
   Genes: 1328329.3.1551_3.peg

8. Stearoyl-glycerol-3-phosphate O-acyltransferase
   Glycerol 3-phosphate + Stearoyl-CoA (n-C18:0CoA) → 1-octadecanoyl-sn-glycerol 3-phosphate + CoA  (cytosol)
   Genes: (L092_RS0112845 or WP_001272784.1) or (L092_RS0109520 and L092_RS0119100)

9. Tetradecanoyl-CoA(myristoyl)-glycerol-3-phosphate O-acyltransferase
   Glycerol 3-phosphate + Tetradecanoyl-CoA (n-C14:0CoA) ⇌ 1-tetradecanoyl-sn-glycerol 3-phosphate + CoA  (cytosol)
   Genes: (L092_RS0112845 or WP_001272784.1) or (L092_RS0119100 and L092_RS0109520)

10. dTDP-4-amino-4,6-dideoxy-D-glucose transaminase, EC 2.6.1.59
   dTDP-4-dehydro-6-deoxy-alpha-D-glucose(2-) + L-glutamate → 2-Oxoglutarate + dTDP-4-amino-4,6-dideoxy-D-galactose  (cytosol)
   Genes: L092_RS0108425

11. dTDP-4-amino-4,6-dideoxy-D-glucose acetyltransferase, EC 2.3.1.210
   Acetyl-CoA + dTDP-4-amino-4,6-dideoxy-D-galactose → CoA + dTDP-4-acetamido-4,6-dideoxy-D-galactose + H+  (cytosol)
   Genes: L092_RS0108420

12. DTDP-4-Dehydrorhamnose 3, 5-Epimerase, EC 5.1.3.13
   dTDP-4-dehydro-6-deoxy-alpha-D-glucose(2-) → dTDP-4-dehydro-6-deoxy-L-mannose(2-)  (cytosol)
   Genes: L092_RS0107785 or WP_001533109.1

13. myristoyl-lipoteichoic acid synthesis (n=24), linked, N-acetylglucosamine substituted, EC 2.7.8.-
   Myristoyllipoteichoic acid (n=24), linked, unsubstituted + 24 UDP-N-acetyl-alpha-D-glucosamine(2-) ⇌ 24 H+ + Myristoyllipoteichoic acid (n=24), linked, N-acetyl-D-glucosamine + 24 UDP  (cytosol)
   Genes: L092_RS0108390

14. palmitoyl-lipoteichoic acid synthesis (n=24), linked, N-acetylglucosamine substituted, EC 2.7.8.-
   Palmitoyllipoteichoic acid (n=24), linked, unsubstituted + 24 UDP-N-acetyl-alpha-D-glucosamine(2-) ⇌ 24 H+ + Palmitoyllipoteichoic acid (n=24), linked, N-acetyl-D-glucosamine + 24 UDP  (cytosol)
   Genes: L092_RS0108390

15. stearoyl-lipoteichoic acid synthesis (n=24), linked, N-acetylglucosamine substituted, EC 2.7.8.-
   Stearoyllipoteichoic acid (n=24), linked, unsubstituted + 24 UDP-N-acetyl-alpha-D-glucosamine(2-) ⇌ 24 H+ + Stearoyllipoteichoic acid (n=24), linked, N-acetyl-D-glucosamine + 24 UDP  (cytosol)
   Genes: L092_RS0108390

16. anteisopentadecanoyl-lipoteichoic acid synthesis (n=24), linked, N-acetylglucosamine substituted, EC 2.7.8.-
   Anteisopentadecanoyllipoteichoic acid (n=24), linked, unsubstituted + 24 UDP-N-acetyl-alpha-D-glucosamine(2-) ⇌ Anteisopentadecanoyllipoteichoic acid (n=24), linked, N-acetyl-D-glucosamine + 24 H+ + 24 UDP  (cytosol)
   Genes: L092_RS0108390

17. anteisoheptadecanoyl-lipoteichoic acid synthesis (n=24), linked, N-acetylglucosamine substituted, EC 2.7.8.-
   Anteisoheptadecanoyllipoteichoic acid (n=24), linked, unsubstituted + 24 UDP-N-acetyl-alpha-D-glucosamine(2-) ⇌ Anteisoheptadecanoyllipoteichoic acid (n=24), linked, N-acetyl-D-glucosamine + 24 H+ + 24 UDP  (cytosol)
   Genes: L092_RS0108390

18. isotetradecanoyl-lipoteichoic acid synthesis (n=24), linked, N-acetylglucosamine substituted, EC 2.7.8.-
   Isotetradecanoyllipoteichoic acid (n=24), linked, unsubstituted + 24 UDP-N-acetyl-alpha-D-glucosamine(2-) ⇌ 24 H+ + Isotetradecanoyllipoteichoic acid (n=24), linked, N-acetyl-D-glucosamine + 24 UDP  (cytosol)
   Genes: L092_RS0108390

19. isopentadecanoyl-lipoteichoic acid synthesis (n=24), linked, N-acetylglucosamine substituted, EC 2.7.8.-
   Isopentadecanoyllipoteichoic acid (n=24), linked, unsubstituted + 24 UDP-N-acetyl-alpha-D-glucosamine(2-) ⇌ 24 H+ + Isopentadecanoyllipoteichoic acid (n=24), linked, N-acetyl-D-glucosamine + 24 UDP  (cytosol)
   Genes: L092_RS0108390

20. isohexadecanoyl-lipoteichoic acid synthesis (n=24), linked, N-acetylglucosamine substituted, EC 2.7.8.-
   Isohexadecanoyllipoteichoic acid (n=24), linked, unsubstituted + 24 UDP-N-acetyl-alpha-D-glucosamine(2-) ⇌ 24 H+ + Isohexadecanoyllipoteichoic acid (n=24), linked, N-acetyl-D-glucosamine + 24 UDP  (cytosol)
   Genes: L092_RS0108390

21. isoheptadecanoyl-lipoteichoic acid synthesis (n=24), linked, N-acetylglucosamine substituted, EC 2.7.8.-
   Isoheptadecanoyllipoteichoic acid (n=24), linked, unsubstituted + 24 UDP-N-acetyl-alpha-D-glucosamine(2-) ⇌ 24 H+ + Isoheptadecanoyllipoteichoic acid (n=24), linked, N-acetyl-D-glucosamine + 24 UDP  (cytosol)
   Genes: L092_RS0108390

22. UDP-N-acetylenolpyruvoylglucosamine reductase, EC 1.1.1.158
   H+ + NADPH + UDP-N-acetyl-3-O-(1-carboxyvinyl)-D-glucosamine → NADP+ + UDP-N-acetylmuramate  (cytosol)
   Genes: L092_RS0100700 or WP_000149796.1

23. UDP-N-acetylmuramoyl-L-alanine synthetase, EC 6.3.2.8
   L-alanine + ATP + UDP-N-acetylmuramate → ADP + H+ + phosphate + UDP-N-acetylmuramoyl-L-alanine  (cytosol)
   Genes: L092_RS0120435 or (WP_000919233.1 or WP_000167223.1)

24. UDP-N-acetylmuramoyl-L-alanyl-D-glutamate synthetase, EC 6.3.2.9
   ATP + D-Glutamate + UDP-N-acetylmuramoyl-L-alanine → ADP + H+ + phosphate + UDP-N-acetylmuramoyl-L-alanyl-D-glutamate  (cytosol)
   Genes: L092_RS0120420

25. UDP-N-acetylmuramoyl-L-alanyl-D-glutamate:L-lysine ligase
   ATP + L-lysine + UDP-N-acetylmuramoyl-L-alanyl-D-glutamate ⇌ ADP + H+ + phosphate + UDP-N-acetylmuramoyl-L-alanyl-alpha-D-glutamyl-L-lysine  (cytosol)
   Genes: WP_001531806.1 or L092_RS0118280

26. UDP-N-acetylmuramoyl-L-alanyl-D-glutamyl-meso-2,6-diaminopimelate synthetase, EC 6.3.2.13
   meso-2,6-Diaminoheptanedioate + ATP + UDP-N-acetylmuramoyl-L-alanyl-D-glutamate → ADP + H+ + phosphate + UDP-N-acetylmuramoyl-L-alanyl-D-gamma-glutamyl-meso-2,6-diaminopimelate  (cytosol)
   Genes: L092_RS0120405

27. UDP-N-acetylmuramoyl-L-alanyl-D-glutamyl-meso-2,6-diaminopimeloyl-D-alanyl-D-alanine synthetase, EC 6.3.2.15
   D-Alanyl-D-alanine + ATP + UDP-N-acetylmuramoyl-L-alanyl-D-gamma-glutamyl-meso-2,6-diaminopimelate → ADP + H+ + phosphate + UDP-N-acetylmuramoyl-L-alanyl-D-glutamyl-meso-2,6-diaminopimeloyl-D-alanyl-D-alanine  (cytosol)

28. phospho-N-acetylmuramoyl-pentapeptide-transferase (meso-2,6-diaminopimelate), EC 2.7.8.13
   Undecaprenyl phosphate + UDP-N-acetylmuramoyl-L-alanyl-D-glutamyl-meso-2,6-diaminopimeloyl-D-alanyl-D-alanine → Undecaprenyl-diphospho-N-acetylmuramoyl-L-alanyl-D-glutamyl-meso-2,6-diaminopimeloyl-D-alanyl-D-alanine + UMP  (cytosol)
   Genes: L092_RS0120415 or WP_000964138.1

29. UDP-N-acetylglucosamine-N-acetylmuramyl-(pentapeptide)pyrophosphoryl-undecaprenol N-acetylglucosamine transferase, EC 2.4.1.227
   UDP-N-acetyl-alpha-D-glucosamine(2-) + Undecaprenyl-diphospho-N-acetylmuramoyl-L-alanyl-D-glutamyl-meso-2,6-diaminopimeloyl-D-alanyl-D-alanine → H+ + Undecaprenyl-diphospho-N-acetylmuramoyl-(N-acetylglucosamine)-L-ala-D-glu-meso-2,6-diaminopimeloyl-D-ala-D-ala + UDP  (cytosol)
   Genes: L092_RS0120430 or WP_000016611.1

30. glutamine synthetase (uaagmda), EC 6.3.1.2
   ATP + Ammonium + Undecaprenyl-diphospho-N-acetylmuramoyl-(N-acetylglucosamine)-L-ala-D-glu-meso-2,6-diaminopimeloyl-D-ala-D-ala → ADP + H+ + phosphate + Undecaprenyl-diphospho-N-acetylmuramoyl-(N-acetylglucosamine)-L-alanyl-D-glutaminyl-meso-2,6-diaminopimeloyl-D-alanyl-D-alanine  (cytosol)
   Genes: L092_RS0100075

31. Peptidoglycan subunit synthesis
   Peptidoglycan polymer (n-1 subunits) + H+ + Undecaprenyl-diphospho-N-acetylmuramoyl-(N-acetylglucosamine)-L-ala-D-glu-meso-2,6-diaminopimeloyl-D-ala-D-ala → Peptidoglycan polymer (n subunits) + CO2 + Undecaprenyl diphosphate  (cytosol)
   Genes: L092_RS0112040 or L092_RS0116160

32. undecaprenyl-diphosphatase, EC 3.6.1.27
   H2O + Undecaprenyl diphosphate → H+ + phosphate + Undecaprenyl phosphate  (cytosol)
   Genes: L092_RS0119090 or WP_001531378.1 or WP_001281933.1

33. UDP-N-acetylglucosamine:undecaprenylphosphate N-acetylglucosamine -1-phosphate transferase, EC 2.7.8.33
   UDP-N-acetyl-alpha-D-glucosamine(2-) + Undecaprenyl phosphate → UMP + Undecaprenyl diphospho N-acetyl-glucosamine  (cytosol)
   Genes: L092_RS0108390

34. phospho-N-acetylmuramoyl-pentapeptide-transferase (gamma-glutamate), EC 2.7.8.13
   UDP-N-acetylmuramoyl-L-alanyl-gamma-D-glutamyl-L-lysyl-D-alanyl-D-alanine + Undecaprenyl phosphate → Undecaprenyl-diphospho-N-acetylmuramoyl-L-alanyl-gamma-D-glutamyl-L-lysyl-D-alanyl-D-alanine + UMP  (cytosol)
   Genes: WP_000964138.1 or L092_RS0120415

35. UDP-N-acetylglucosamine-N-acetylmuramyl-(pentapeptide)pyrophosphoryl-undecaprenol N-acetylglucosamine transferase, EC 2.4.1.227
   Undecaprenyl-diphospho-N-acetylmuramoyl-L-alanyl-gamma-D-glutamyl-L-lysyl-D-alanyl-D-alanine + UDP-N-acetyl-alpha-D-glucosamine(2-) → H+ + Undecaprenyl-diphospho-N-acetylmuramoyl-(N-acetylglucosamine)-L-alanyl-gamma-D-glutamyl-L-lysyl-D-alanyl-D-alanine + UDP  (cytosol)
   Genes: WP_000016611.1 or L092_RS0120430

36. glutamine synthetase (uaaGgla), EC 6.3.1.2
   ATP + Ammonium + Undecaprenyl-diphospho-N-acetylmuramoyl-(N-acetylglucosamine)-L-alanyl-gamma-D-glutamyl-L-lysyl-D-alanyl-D-alanine → ADP + H+ + phosphate + Undecaprenyl-diphospho-N-acetylmuramoyl-(N-acetylglucosamine)-L-alanyl-D-isoglutaminyl-L-lysyl-D-alanyl-D-alanine  (cytosol)
   Genes: L092_RS0100075

37. Undecaprenyl diphosphate synthase, EC 2.5.1.31
   Farnesyl diphosphate + 8 Isopentenyl diphosphate → 8 Diphosphate + Undecaprenyl diphosphate  (cytosol)
   Genes: L092_RS0116315

38. URFGTT, EC 2.1.1.-
   2-Octaprenyl-6-methoxy-1,4-benzoquinone + S-Adenosyl-L-methionine → 2-Octaprenyl-3-methyl-6-methoxy-1,4-benzoquinone + S-Adenosyl-L-homocysteine + H+  (cytosol)
   Genes: 1328329.3.1699_13.peg

Genes: L092_RS0108390, WP_001531806.1, L092_RS0118280, WP_000964138.1, L092_RS0120415, WP_000769990.1, L092_RS0116745, L092_RS0116750, WP_000372354.1, WP_000423763.1, L092_RS0109720, L092_RS0108140, L092_RS0114565, 1328329.3.1999_5_4.peg, L092_RS0100075, WP_001272784.1, L092_RS0112845, L092_RS0119100, L092_RS0109520, L092_RS0112040, L092_RS0116160, 1328329.3.1551_3.peg, L092_RS0108420, L092_RS0108425, L092_RS0107785, WP_001533109.1, L092_RS0120405, WP_000016611.1, L092_RS0120430, L092_RS0120420, L092_RS0120435, WP_000919233.1, WP_000167223.1, L092_RS0100700, WP_000149796.1, L092_RS0119090, WP_001531378.1, WP_001281933.1, L092_RS0116315, 1328329.3.1699_13.peg